One subsystem of GCA_000828055.2 (dienerlab/2026_strain_course), a genome-scale metabolic model of an organism or community that the file does not name: 23 reactions and 27 genes.

1. ATP:acetate phosphotransferase, EC 2.7.2.15, 2.7.2.1
   ATP + Acetate <=> ADP + Acetylphosphate  (cytosol)
   Genes: CP010523_2_1317 or CP010523_2_1318 or CP010523_2_1424 or CP010523_2_1820 or CP010523_2_1908 or CP010523_2_889
   KEGG R00315; MetaNetX MNXR95269

2. acetyl-CoA:phosphate acetyltransferase, EC 2.3.1.8
   Phosphate + Acetyl-CoA <=> CoA + Acetylphosphate  (cytosol)
   Genes: CP010523_2_1320 or CP010523_2_1423 or CP010523_2_899
   KEGG R00230; MetaNetX MNXR103319

3. Ethanol:NAD+ oxidoreductase, EC 1.1.1.1
   NAD + Ethanol <=> H+ + NADH + Acetaldehyde  (cytosol)
   Genes: CP010523_2_1325 or CP010523_2_1997 or CP010523_2_2268 or CP010523_2_2275 or CP010523_2_2368 or CP010523_2_3166 or CP010523_2_4500 or CP010523_2_5005 or CP010523_2_615 or CP010523_2_944
   KEGG R00754; MetaNetX MNXR95725

4. acetaldehyde:NAD+ oxidoreductase (CoA-acetylating), EC 1.2.1.10
   NAD + CoA + Acetaldehyde <=> H+ + NADH + Acetyl-CoA  (cytosol)
   Genes: CP010523_2_1323 or CP010523_2_1997 or CP010523_2_2079
   KEGG R00228; MetaNetX MNXR95210

5. Glycerol:NAD+ oxidoreductase, EC 1.1.1.1
   NAD + Glycerol <=> H+ + NADH + D-Glyceraldehyde  (cytosol)
   Genes: CP010523_2_1325 or CP010523_2_1365 or CP010523_2_1997 or CP010523_2_2268 or CP010523_2_2275 or CP010523_2_2368 or CP010523_2_2886 or CP010523_2_3083 or CP010523_2_3166 or CP010523_2_3529 or CP010523_2_4158 or CP010523_2_4500 or CP010523_2_5005 or CP010523_2_615 or CP010523_2_696 or CP010523_2_944
   KEGG R01036; MetaNetX MNXR95709

6. butanal:NAD+ oxidoreductase (CoA-acylating), EC 1.2.1.10
   NAD + CoA + Butanal <=> H+ + NADH + Butyryl-CoA  (cytosol)
   Genes: CP010523_2_1323 or CP010523_2_1997 or CP010523_2_2079
   KEGG R01172; MetaNetX MNXR96320

7. ATP:propanoate phosphotransferase, EC 2.7.2.15, 2.7.2.1
   ATP + Propionate <=> ADP + Propionyl phosphate  (cytosol)
   Genes: CP010523_2_1317 or CP010523_2_1318 or CP010523_2_1424 or CP010523_2_1820 or CP010523_2_1908 or CP010523_2_889
   KEGG R01353; MetaNetX MNXR106946

8. Retinol:NAD+ oxidoreductase, EC 1.1.1.1
   NAD + Retinol <=> H+ + NADH + Retinal  (cytosol)
   Genes: CP010523_2_1325 or CP010523_2_1997 or CP010523_2_2268 or CP010523_2_2275 or CP010523_2_2368 or CP010523_2_3166 or CP010523_2_4500 or CP010523_2_5005 or CP010523_2_615 or CP010523_2_944
   KEGG R02124; MetaNetX MNXR103439

9. (R)-Mevalonate:NAD+ oxidoreductase, EC 1.1.1.1
   NADH + Mevaldate => NAD + Mevalonic acid  (cytosol)
   Genes: CP010523_2_1325 or CP010523_2_1997 or CP010523_2_2268 or CP010523_2_2275 or CP010523_2_2368 or CP010523_2_3166 or CP010523_2_4500 or CP010523_2_5005 or CP010523_2_615 or CP010523_2_944
   KEGG R02246; MetaNetX MNXR107403

10. Propane-1,3-diol:NAD+ 1-oxidoreductase, EC 1.1.1.1
   H+ + NADH + Propanal <=> NAD + Optal  (cytosol)
   Genes: CP010523_2_1325 or CP010523_2_1997 or CP010523_2_2268 or CP010523_2_2275 or CP010523_2_2368 or CP010523_2_3166 or CP010523_2_4500 or CP010523_2_5005 or CP010523_2_615 or CP010523_2_944
   KEGG R02377; MetaNetX MNXR95727

11. Phenylethylalcohol:NAD+ oxidoreductase, EC 1.1.1.1
   NAD + 2-phenylethanol <=> H+ + NADH + alpha-Tolualdehyde  (cytosol)
   Genes: CP010523_2_1325 or CP010523_2_1997 or CP010523_2_2268 or CP010523_2_2275 or CP010523_2_2368 or CP010523_2_3166 or CP010523_2_4500 or CP010523_2_5005 or CP010523_2_615 or CP010523_2_944
   KEGG R02611; MetaNetX MNXR95722

12. 4-Hydroxyphenylethanol:NAD+ oxidoreductase, EC 1.1.1.1
   NAD + Tyrosol <=> H+ + NADH + 4-Hydroxyphenylacetaldehyde  (cytosol)
   Genes: CP010523_2_1325 or CP010523_2_1997 or CP010523_2_2268 or CP010523_2_2275 or CP010523_2_2368 or CP010523_2_3166 or CP010523_2_4500 or CP010523_2_5005 or CP010523_2_615 or CP010523_2_944
   KEGG R04304; MetaNetX MNXR108795

13. rxn03282, EC 1.1.1.1
   NAD + 5beta-Cholestane-3alpha,7alpha,26-triol <=> H+ + NADH + 3alpha,7alpha-Dihydroxy-5beta-cholestan-26-al  (cytosol)
   Genes: CP010523_2_1325 or CP010523_2_1997 or CP010523_2_2268 or CP010523_2_2275 or CP010523_2_2368 or CP010523_2_3166 or CP010523_2_4500 or CP010523_2_5005 or CP010523_2_615 or CP010523_2_944
   KEGG R04805; MetaNetX MNXR109129

14. 3,4-Dihydroxyphenylethyleneglycol:NAD+ oxidoreductase, EC 1.1.1.1
   NAD + 3,4-Dihydroxyphenylethyleneglycol <=> H+ + NADH + 3,4-Dihydroxymandelaldehyde  (cytosol)
   Genes: CP010523_2_1325 or CP010523_2_1997 or CP010523_2_2268 or CP010523_2_2275 or CP010523_2_2368 or CP010523_2_3166 or CP010523_2_4500 or CP010523_2_5005 or CP010523_2_615 or CP010523_2_944
   KEGG R04880; MetaNetX MNXR94833

15. 3-Methylbutanol:NAD(P) oxidoreductase, EC 1.1.1.1
   NAD + Isoamyl alcohol <=> H+ + NADH + 3-Methylbutanal  (cytosol)
   Genes: CP010523_2_1325 or CP010523_2_1997 or CP010523_2_2268 or CP010523_2_2275 or CP010523_2_2368 or CP010523_2_3166 or CP010523_2_4500 or CP010523_2_5005 or CP010523_2_615 or CP010523_2_944
   MetaNetX MNXR95720

16. 1-hydroxymethylnaphthalene:NAD+ oxidoreductase, EC 1.1.1.1
   NAD + 1-Naphthalenemethanol <=> H+ + NADH + 1-Naphthaldehyde  (cytosol)
   Genes: CP010523_2_1325 or CP010523_2_1997 or CP010523_2_2268 or CP010523_2_2275 or CP010523_2_2368 or CP010523_2_3166 or CP010523_2_4500 or CP010523_2_5005 or CP010523_2_615 or CP010523_2_944
   KEGG R06917; MetaNetX MNXR110642

17. (2-naphthyl)methanol:NAD+ oxidoreductase, EC 1.1.1.1
   NAD + (2-Naphthyl)methanol <=> H+ + NADH + 2-Naphthaldehyde  (cytosol)
   Genes: CP010523_2_1325 or CP010523_2_1997 or CP010523_2_2268 or CP010523_2_2275 or CP010523_2_2368 or CP010523_2_3166 or CP010523_2_4500 or CP010523_2_5005 or CP010523_2_615 or CP010523_2_944
   KEGG R06927; MetaNetX MNXR110652

18. Trichloroethanol:NAD+ oxidoreductase, EC 1.1.1.1
   H+ + NADH + Chloral hydrate => H2O + NAD + Trichloroethanol  (cytosol)
   Genes: CP010523_2_1325 or CP010523_2_1997 or CP010523_2_2268 or CP010523_2_2275 or CP010523_2_2368 or CP010523_2_3166 or CP010523_2_4500 or CP010523_2_5005 or CP010523_2_615 or CP010523_2_944
   KEGG R07105; MetaNetX MNXR110813

19. alcophosphamide:NAD+ oxidoreductase, EC 1.1.1.1
   H+ + NADH + Aldophosphamide <=> NAD + Alcophosphamide  (cytosol)
   Genes: CP010523_2_1325 or CP010523_2_1997 or CP010523_2_2268 or CP010523_2_2275 or CP010523_2_2368 or CP010523_2_3166 or CP010523_2_4500 or CP010523_2_5005 or CP010523_2_615 or CP010523_2_944
   KEGG R08281; MetaNetX MNXR111836

20. 2-phenyl-1,3-propanediol monocarbamate:NAD+ oxidoreductase, EC 1.1.1.1
   NAD + 2-Phenyl-1,3-propanediol monocarbamate <=> H+ + NADH + 3-Carbamoyl-2-phenylpropionaldehyde  (cytosol)
   Genes: CP010523_2_1325 or CP010523_2_1997 or CP010523_2_2268 or CP010523_2_2275 or CP010523_2_2368 or CP010523_2_3166 or CP010523_2_4500 or CP010523_2_5005 or CP010523_2_615 or CP010523_2_944
   KEGG R08306; MetaNetX MNXR111858

21. 4-hydroxy-5-phenyltetrahydro-1,3-oxazin-2-one:NAD+ oxidoreductase, EC 1.1.1.1
   NAD + 4-Hydroxy-5-phenyltetrahydro-1,3-oxazin-2-one <=> H+ + NADH + 5-Phenyl-1,3-oxazinane-2,4-dione  (cytosol)
   Genes: CP010523_2_1325 or CP010523_2_1997 or CP010523_2_2268 or CP010523_2_2275 or CP010523_2_2368 or CP010523_2_3166 or CP010523_2_4500 or CP010523_2_5005 or CP010523_2_615 or CP010523_2_944
   KEGG R08310; MetaNetX MNXR111862

22. trans-3-Chloro-2-propene-1-ol:NAD+ oxidoreductase, EC 1.1.1.1
   NAD + trans-3-Chloro-2-propene-1-ol <=> H+ + NADH + 3-Chloroallyl aldehyde  (cytosol)
   Genes: CP010523_2_1325 or CP010523_2_1997 or CP010523_2_2268 or CP010523_2_2275 or CP010523_2_2368 or CP010523_2_3166 or CP010523_2_4500 or CP010523_2_5005 or CP010523_2_615 or CP010523_2_944
   KEGG R05233; MetaNetX MNXR109409

23. cis-3-Chloro-2-propene-1-ol:NAD+ oxidoreductase, EC 1.1.1.1
   NAD + cis-3-Chloro-2-propene-1-ol <=> H+ + NADH + cis-3-Chloroallyl aldehyde  (cytosol)
   Genes: CP010523_2_1325 or CP010523_2_1997 or CP010523_2_2268 or CP010523_2_2275 or CP010523_2_2368 or CP010523_2_3166 or CP010523_2_4500 or CP010523_2_5005 or CP010523_2_615 or CP010523_2_944
   KEGG R05234; MetaNetX MNXR109410

Genes: CP010523_2_1323, CP010523_2_1997, CP010523_2_2079, CP010523_2_1320, CP010523_2_1423, CP010523_2_899, CP010523_2_1317, CP010523_2_1318, CP010523_2_1424, CP010523_2_1820, CP010523_2_1908, CP010523_2_889, CP010523_2_1325, CP010523_2_2268, CP010523_2_2275, CP010523_2_2368, CP010523_2_3166, CP010523_2_4500, CP010523_2_5005, CP010523_2_615, CP010523_2_944, CP010523_2_1365, CP010523_2_2886, CP010523_2_3083, CP010523_2_3529, CP010523_2_4158, CP010523_2_696

Subsystem: acetylene degradation